Glutamate Metabolism in an organism or community that the file does not name
Subsystem of iECSE_1348 (pascalaldo/bigg_models_data), a genome-scale metabolic model of an organism or community that the file does not name. It holds 6 reactions and 10 genes.

reaction | equation | compartment | EC | gene rule | PMID
glutaminase | H2O + L-Glutamine -> Ammonium + L-Glutamate | periplasm | 1.4.1.13, 1.4.7.1, 3.5.1.2 | ECSE_3225 | -
glutamine synthetase | L-Glutamate + ATP + Ammonium -> L-Glutamine + Phosphate + H+ + ADP | cytosol | 6.3.1.2 | ECSE_4153 or ECSE_1349 | -
glutaminase | L-Glutamine + H2O -> L-Glutamate + Ammonium | cytosol | 1.4.1.13, 1.4.7.1, 3.5.1.2 | ECSE_1986 or ECSE_0510 or ECSE_1614 | -
Glutamate Decarboxylase | L-Glutamate + H+ -> 4-Aminobutanoate + CO2 | cytosol | 4.1.1.15 | ECSE_1583 | -
glutamate dehydrogenase (NADP) | Nicotinamide adenine dinucleotide phosphate + L-Glutamate + H2O <-> Ammonium + H+ + 2-Oxoglutarate + Nicotinamide adenine dinucleotide phosphate - reduced | cytosol | 1.4.1.13, 1.4.1.3, 1.4.1.4 | ECSE_1932 | -
glutamate synthase (NADPH) | L-Glutamine + H+ + 2-Oxoglutarate + Nicotinamide adenine dinucleotide phosphate - reduced -> Nicotinamide adenine dinucleotide phosphate + 2 L-Glutamate | cytosol | 1.4.1.13 | ECSE_3497 and ECSE_3498 | -